One subsystem of EMBL GEMs Butyricimonas synergistica DSM 23225, a genome-scale metabolic model of Butyricimonas synergistica DSM 23225: 49 reactions and 26 genes.
The model file names no subsystems; reactions are grouped by the subsystem or pathway that their identifiers have in BiGG, VMH, KEGG or MetaCyc, so a group may be only a fragment of its pathway.

1. 3-deoxy -D-manno-octulosonic -acid 8-phosphate synthase, EC 2.5.1.55
   D-Arabinose 5-phosphate + H2O + Phosphoenolpyruvate → 3-Deoxy-D-manno-octulosonate 8-phosphate + Phosphate  (cytosol)
   Genes: WP_026207682.1

2. 3-deoxy-manno-octulosonate-8-phosphatase, EC 3.1.3.45
   H2O + 3-Deoxy-D-manno-octulosonate 8-phosphate → 3-Deoxy-D-manno-2-octulosonate + Phosphate  (cytosol)
   Genes: WP_018336379.1

3. 3-deoxy-manno-octulosonate cytidylyltransferase, EC 2.7.7.38
   CTP + 3-Deoxy-D-manno-2-octulosonate → CMP-3-deoxy-D-manno-octulosonate + Diphosphate  (cytosol)
   Genes: WP_018338099.1

4. 3-deoxy-D-manno-octulosonic acid transferase, EC 2.4.99.12
   CMP-3-deoxy-D-manno-octulosonate + 2,3,2'3'-Tetrakis(beta-hydroxymyristoyl)-D-glucosaminyl-1,6-beta-D-glucosamine 1,4'-bisphosphate → CMP + H+ + KDO-lipid IV(A)  (cytosol)
   Genes: WP_018337614.1

5. 3-deoxy-D-manno-octulosonic acid transferase, EC 2.4.99.13
   CMP-3-deoxy-D-manno-octulosonate + KDO-lipid IV(A) → CMP + H+ + KDO(2)-lipid IV(A)  (cytosol)
   Genes: WP_018337614.1

6. Endotoxin Synthesis (lauroyl transferase), EC 2.3.1.241
   Dodecanoyl-ACP (n-C12:0ACP) + KDO(2)-lipid IV(A) → Acyl carrier protein + KDO(2)-lipid IV(A) with laurate  (cytosol)
   Genes: WP_018339411.1

7. UDP-N-acetylglucosamine acyltransferase, EC 2.3.1.129
   (R)-3-Hydroxytetradecanoyl-[acyl-carrier protein] + UDP-N-acetyl-D-glucosamine ⇌ Acyl carrier protein + UDP-3-O-(3-hydroxytetradecanoyl)-N-acetylglucosamine  (cytosol)
   Genes: WP_018336441.1 or WP_018337507.1 or (WP_018336441.1 and WP_018337766.1) or (WP_018337507.1 and WP_018337766.1)

8. UDP-2-N-acetylglucose-2,3-diamine acyltransferase
   (R)-3-Hydroxytetradecanoyl-[acyl-carrier protein] + UDP-2-N-acetylglucose-2,3-diamine ⇌ Acyl carrier protein + H+ + UDP-3-N-(3-hydroxytetradecanoyl)-2-N-acetylglucosediamine  (cytosol)
   Genes: WP_018336441.1 or WP_018337507.1

9. UDP-3-N-2-N-acetylglucosediamine deacetylase
   H2O + UDP-3-N-(3-hydroxytetradecanoyl)-2-N-acetylglucosediamine → Acetate + UDP-3-N-(3-hydroxytetradecanoyl)-glucose-2,3-diamine  (cytosol)

10. UDP-3-N-(3-hydroxymyristoyl)glucosediamine 2-N-acyltransferase
   (R)-3-Hydroxytetradecanoyl-[acyl-carrier protein] + UDP-3-N-(3-hydroxytetradecanoyl)-glucose-2,3-diamine → Acyl carrier protein + H+ + UDP-2,3-bis(3-hydroxytetradecanoyl)glucosediamine  (cytosol)
   Genes: WP_018337509.1

11. Lipid A disaccaride synthase (glucosediaminyl)
   2,3-Bis(3-hydroxytetradecanoyl)-beta-D-glucosediamine 1-phosphate + UDP-2,3-bis(3-hydroxytetradecanoyl)glucosediamine → H+ + UDP + Lipid A Disaccharide (glucosediaminyl)  (cytosol)
   Genes: WP_018336008.1

12. Tetraacyldisaccharide 4'kinase (glucosediaminyl)
   ATP + Lipid A Disaccharide (glucosediaminyl) → ADP + H+ + 2,3,2'3'-Tetrakis(beta-hydroxymyristoyl)-D-glucosaminyl-1,6-beta-D-glucosediaminyl 1,4'-bisphosphate  (cytosol)
   Genes: WP_018339569.1

13. 3-deoxy-D-manno-octulosonic acid transferase (glucosediaminyl)
   CMP-3-deoxy-D-manno-octulosonate + 2,3,2'3'-Tetrakis(beta-hydroxymyristoyl)-D-glucosaminyl-1,6-beta-D-glucosediaminyl 1,4'-bisphosphate → CMP + H+ + KDO-lipid IV(A) (glucosediaminyl)  (cytosol)
   Genes: WP_018337614.1

14. 3-deoxy-D-manno-octulosonic acid transferase (glucosediaminyl)
   CMP-3-deoxy-D-manno-octulosonate + KDO-lipid IV(A) (glucosediaminyl) → CMP + H+ + KDO(2)-lipid IV(A) (glucosediaminyl)  (cytosol)
   Genes: WP_018337614.1

15. Endotoxin Synthesis (lauroyl transferase) (glucosediaminyl)
   Dodecanoyl-ACP (n-C12:0ACP) + KDO(2)-lipid IV(A) (glucosediaminyl) → Acyl carrier protein + KDO(2)-lipid IV(A) with laurate (glucosediaminyl)  (cytosol)

16. Endotoxin Synthesis (myristoyl transferase) (glucosediaminyl)
   Myristoyl-ACP (n-C14:0ACP) + KDO(2)-lipid IV(A) with laurate (glucosediaminyl) → Acyl carrier protein + KDO(2)-lipid (A) (glucosediaminyl)  (cytosol)

17. Heptosyltransferase I (LPS core synthesis) (glucosediaminyl)
   ADP-L-glycero-D-manno-heptose + KDO(2)-lipid (A) (glucosediaminyl) → ADP + H+ + Heptosyl-kdo2-lipidA (glucosediaminyl)  (cytosol)

18. Heptosyltransferase II (LPS core synthesis) (glucosediaminyl)
   ADP-L-glycero-D-manno-heptose + Heptosyl-kdo2-lipidA (glucosediaminyl) → ADP + H+ + Heptosyl-heptosyl-kdo2-lipidA (glucosediaminyl)  (cytosol)
   Genes: WP_018337274.1

19. Glucosyltransferase (LPS core synthesis) (glucosediamine) (glucosyl-(1->4Hep1)-heptosyl-(1->3)-heptosyl-(1->5)-kdo2-lipidA)
   UDPglucose + Heptosyl-heptosyl-kdo2-lipidA (glucosediaminyl) → H+ + UDP + Glucosyl-heptosyl-heptosyl-kdo2-lipidA (glucosediamine)  (cytosol)

20. Heptosyltransferase (LPS core synthesis) (glucosediamine) (heptosyl-(1->3Hep2)-glucosyl-(1->4Hep1)-heptosyl-(1->3)-heptosyl-(1->5)-kdo2-lipidA)
   ADP-L-glycero-D-manno-heptose + Glucosyl-heptosyl-heptosyl-kdo2-lipidA (glucosediamine) → ADP + H+ + Heptosyl-glucosyl-heptosyl-heptosyl-kdo2-lipidA (glucosediamine)  (cytosol)

21. Geobacter metallireucens modelified lipid A transport via ABC system (periplasm)
   ATP [cytosol] + H2O [cytosol] + Heptosyl-glucosyl-heptosyl-heptosyl-kdo2-lipidA (glucosediamine) [cytosol] → ADP [cytosol] + H+ [cytosol] + Phosphate [cytosol] + Heptosyl-glucosyl-heptosyl-heptosyl-kdo2-lipidA (glucosediamine) [periplasm]
   Genes: WP_018336267.1

22. 4-amino-4-deoxy-L-arabinotransferase (LPS lipid A modification, periplasmic face of membrane))
   Undecaprenyl phosphate-4-amino-4-deoxy-L-arabinose + Heptosyl-glucosyl-heptosyl-heptosyl-kdo2-lipidA (glucosediamine) → Undecaprenyl phosphate + 4-Amino-4-deoxy-L-arabinose modified core oligosaccharide lipid A (G. metallireducens, variant 2)  (periplasm)

23. G. metallireducens core lipid A transport via ABC system (periplasm to extracellular)
   ATP [cytosol] + H2O [cytosol] + 4-Amino-4-deoxy-L-arabinose modified core oligosaccharide lipid A (G. metallireducens, variant 2) [periplasm] → ADP [cytosol] + H+ [cytosol] + Phosphate [cytosol] + 4-Amino-4-deoxy-L-arabinose modified core oligosaccharide lipid A (G. metallireducens, variant 2) [extracellular space]

24. Undecaprenyl phosphate transport (cytoplasm to periplasm)
   Undecaprenyl phosphate [periplasm] → Undecaprenyl phosphate [cytosol]

25. Galactosyltransferase LPS O antigen biosynthesis
   Undecaprenyl phosphate + UDPgalactose → UMP + Undecaprenyl-diphosphate-galactose  (cytosol)

26. Rhamnosyl transferase LPS O antigen biosynthesis
   DTDP-L-rhamnose + Undecaprenyl-diphosphate-galactose → DTDP + H+ + Undecaprenyl-diphosphate-galactose-rhamnose  (cytosol)

27. Mannosyl transferase LPS O antigen biosynthesis
   GDP-D-mannose + Undecaprenyl-diphosphate-galactose-rhamnose → GDP + H+ + Undecaprenyl-diphosphate-galactose-rhamnose-mannose  (cytosol)

28. Abequosyl transferase LPS O antigen biosynthesis
   Undecaprenyl-diphosphate-galactose-rhamnose-mannose + CDP-abequose → CDP + H+ + Undecaprenyl diphosphate galactose-rhamnose-mannose-abequose  (cytosol)

29. UDP-N-2,N-3-di-(3-hydroxyacyl)glucosediamine pyrophosphatase
   H2O + UDP-2,3-bis(3-hydroxytetradecanoyl)glucosediamine → 2 H+ + UMP + 2,3-Bis(3-hydroxytetradecanoyl)-beta-D-glucosediamine 1-phosphate  (cytosol)
   Genes: WP_018337645.1

30. UDP-3-O-acetylglucosamine deacetylase, EC 3.5.1.108
   H2O + UDP-3-O-(3-hydroxytetradecanoyl)-N-acetylglucosamine → Acetate + UDP-3-O-(3-hydroxytetradecanoyl)-D-glucosamine  (cytosol)
   Genes: WP_018337508.1

31. UDP-3-O-(3-hydroxymyristoyl)glucosamine acyltransferase, EC 2.3.1.191
   (R)-3-Hydroxytetradecanoyl-[acyl-carrier protein] + UDP-3-O-(3-hydroxytetradecanoyl)-D-glucosamine → Acyl carrier protein + H+ + UDP-2,3-bis(3-hydroxytetradecanoyl)glucosamine  (cytosol)
   Genes: WP_018337434.1 or WP_018337509.1

32. Lipid A disaccaride synthase, EC 2.4.1.182
   2,3-Bis(3-hydroxytetradecanoyl)-beta-D-glucosaminyl 1-phosphate + UDP-2,3-bis(3-hydroxytetradecanoyl)glucosamine → H+ + Lipid A Disaccharide + UDP  (cytosol)
   Genes: WP_018336008.1

33. Tetraacyldisaccharide 4'kinase, EC 2.7.1.130
   ATP + Lipid A Disaccharide → ADP + H+ + 2,3,2'3'-Tetrakis(beta-hydroxymyristoyl)-D-glucosaminyl-1,6-beta-D-glucosamine 1,4'-bisphosphate  (cytosol)
   Genes: WP_018339569.1

34. UDP-sugar hydrolase, EC 3.6.1.54
   H2O + UDP-2,3-bis(3-hydroxytetradecanoyl)glucosamine → 2 H+ + 2,3-Bis(3-hydroxytetradecanoyl)-beta-D-glucosaminyl 1-phosphate + UMP  (cytosol)
   Genes: WP_018337645.1

35. Endotoxin Synthesis (myristoyl transferase), EC 2.3.1.243
   KDO(2)-lipid IV(A) with laurate + Myristoyl-ACP (n-C14:0ACP) → Acyl carrier protein + KDO(2)-lipid (A)  (cytosol)

36. Lipid A transport via ABC system (periplasm)
   ATP [cytosol] + H2O [cytosol] + KDO(2)-lipid (A) [cytosol] → ADP [cytosol] + H+ [cytosol] + Phosphate [cytosol] + KDO(2)-lipid (A) [periplasm]
   Genes: WP_018336267.1

37. Phosphoethanolamine transferase (c-C16:1)
   KDO(2)-lipid (A) + Phosphatidylethanolamine (dihexadec-9enoyl, n-C16:1) → 1,2-Diacyl-sn-glycerol (dihexadec-9-enoyl, n-C16:1) + Phosphoethanolamine KDO(2)-lipid (A)  (periplasm)
   Genes: WP_081619498.1

38. Phosphoethanolamine lipid A transport via vector (periplasm to extracellular)
   Phosphoethanolamine KDO(2)-lipid (A) [periplasm] → Phosphoethanolamine KDO(2)-lipid (A) [extracellular space]

39. Phosphoethanolamine transferase (c-C16:1)
   KDO(2)-lipid (A) + Phosphatidylethanolamine (dioctadec-11-enoyl, n-C18:1) → 1,2-Diacyl-sn-glycerol (dioctadec-11-enoyl, n-C18:1) + Phosphoethanolamine KDO(2)-lipid (A)  (periplasm)
   Genes: WP_081619498.1

40. Sedoheptulose 7-phosphate isomerase, EC 5.3.1.28
   Sedoheptulose 7-phosphate → D-Glycero-D-manno-heptose 7-phosphate  (cytosol)
   Genes: WP_018337648.1

41. D-glycero-D-manno-heptose 7-phosphate kinase
   ATP + D-Glycero-D-manno-heptose 7-phosphate → ADP + D-Glycero-D-manno-heptose 1,7-bisphosphate + H+  (cytosol)
   Genes: WP_018337196.1 or WP_018337873.1

42. D-glycero-D-manno-heptose 1,7-bisphosphate phosphatase
   D-Glycero-D-manno-heptose 1,7-bisphosphate + H2O → D-Glycero-D-manno-heptose 1-phosphate + Phosphate  (cytosol)
   Genes: WP_018336248.1

43. D-glycero-D-manno-hepose 1-phosphate adenyltransferase, EC 2.7.7.70
   ATP + D-Glycero-D-manno-heptose 1-phosphate + H+ → ADP-D-glycero-D-manno-heptose + Diphosphate  (cytosol)
   Genes: WP_018337196.1 or WP_018337873.1

44. ADP-D-glycero-D-manno-heptose epimerase, EC 5.1.3.20
   ADP-D-glycero-D-manno-heptose → ADP-L-glycero-D-manno-heptose  (cytosol)

45. UDP-N-acetylglucosamine 3-dehydrogenase, NAD-dependent
   NAD+ + UDP-N-acetyl-D-glucosamine ⇌ H+ + NADH + UDP-2-acetamido-2-deoxy-alpha-D-ribo-hexopyranos-3-ulose  (cytosol)

46. UDP-2-acetamido-2-deoxy-alpha-D-ribo-hexopyranos-3-ulose 3-aminotransferase
   L-Glutamate + UDP-2-acetamido-2-deoxy-alpha-D-ribo-hexopyranos-3-ulose ⇌ 2-Oxoglutarate + UDP-2-N-acetylglucose-2,3-diamine  (cytosol)
   Genes: WP_018338116.1

47. UDP-4''-ketopentose:UDP-4-amino-4-deoxy-L-arabinose aminotransferase, EC 2.6.1.87
   L-Glutamate + UDP-4-keto-pyranose ⇌ 2-Oxoglutarate + Uridine 5''-diphospho-{beta}-4-deoxy-4-amino-L-arabinose  (cytosol)
   Genes: WP_018336200.1 or WP_018337460.1 or WP_026207239.1 or WP_026207447.1

48. UDP-glucuronate C-4'' decarboxylase, EC 1.1.1.305
   NAD+ + UDP-D-glucuronate → CO2 + NADH + UDP-4-keto-pyranose  (cytosol)

49. Transport (cytoplasm to periplasm)
   Undecaprenyl phosphate-4-amino-4-deoxy-L-arabinose [cytosol] → Undecaprenyl phosphate-4-amino-4-deoxy-L-arabinose [periplasm]

Genes: WP_018339411.1, WP_018336267.1, WP_018337196.1, WP_018337873.1, WP_018336248.1, WP_018337274.1, WP_018338099.1, WP_018336379.1, WP_026207682.1, WP_018336008.1, WP_018337614.1, WP_081619498.1, WP_018337648.1, WP_018339569.1, WP_018337434.1, WP_018337509.1, WP_018338116.1, WP_018336441.1, WP_018337507.1, WP_018337766.1, WP_018336200.1, WP_018337460.1, WP_026207239.1, WP_026207447.1, WP_018337508.1, WP_018337645.1

Subsystem: Lipopolysaccharide Biosynthesis / Recycling